Organism: Homo sapiens
Category: Metabolic

## Description
A triglyceride (TG, triacylglycerol, TAG, or triacylglyceride) is an ester derived from glycerol and three fatty acids. Triglycerides are the main constituents of body fat in humans and other animals, as well as vegetable fat. They are also present in the blood to enable the bidirectional transference of adipose fat and blood glucose from the liver, and are a major component of human skin oils. (Wikipedia) De novo biosynthesis of triglycerides is also known as the phosphatidic acid pathway, and it is mainly associated with the liver and adipose tissue. All membrane-localized enzymes are coloured dark green in the image. First, dihydroxyacetone phosphate (or glycerone phosphate) from glycolysis is used by the cytosolic enzyme glycerol-3-phosphate dehydrogenase [NAD(+)] to synthesize sn-glycerol 3-phosphate. Second, the mitochondrial outer membrane enzyme glycerol-3-phosphate acyltransferase esterifies an acyl-group to the sn-1 position of sn-glycerol 3-phosphate to form 1-acyl-sn-glycerol 3-phosphate (lysophosphatidic acid or LPA). The next three steps are localized to the endoplasmic reticulum membrane. The enzyme 1-acyl-sn-glycerol-3-phosphate acyltransferase converts LPA into phosphatidic acid (1,2-diacyl-sn-glycerol 3-phosphate) by esterifying an acyl-group to the sn-2 position of the glycerol backbone. Next, magnesium-dependent phosphatidate phosphatase catalyzes the conversion of phosphatidic acid into diacylglycerol. Last, the enzyme diacylglycerol O-acyltransferase synthesizes triacylglycerol from diacylglycerol and a fatty acyl-CoA.

## Steps
1. NADH + Dihydroxyacetone phosphate + Hydrogen Ion => NAD + Glycerol 3-phosphate; catalysed by Glycerol-3-phosphate dehydrogenase [NAD(+)], cytoplasmic (GPD1)
2. Myristoleoyl-CoA + Glycerol 3-phosphate => Coenzyme A + LPA(14:1(9Z)/0:0); catalysed by Glycerol-3-phosphate acyltransferase 1, mitochondrial (GPAM)
3. Clupanodonoyl-CoA + LPA(14:1(9Z)/0:0) => Coenzyme A + PA(14:1(9Z)/22:5(7Z,10Z,13Z,16Z,19Z)); catalysed by 1-acyl-sn-glycerol-3-phosphate acyltransferase alpha (AGPAT1)
4. Water + PA(14:1(9Z)/22:5(7Z,10Z,13Z,16Z,19Z)) => DG(14:1(9Z)/22:5(7Z,10Z,13Z,16Z,19Z)/0:0) + Phosphate; catalysed by Phosphatidate phosphatase LPIN1 (LPIN1)
5. DG(14:1(9Z)/22:5(7Z,10Z,13Z,16Z,19Z)/0:0) + Docosadienoyl-CoA => Coenzyme A + TG(14:1(9Z)/22:5(7Z,10Z,13Z,16Z,19Z)/22:2(13Z,16Z)); catalysed by Diacylglycerol O-acyltransferase 1 (DGAT1)

## Linked pathways
Glycolysis via Dihydroxyacetone phosphate

## Proteins
Glycerol-3-phosphate acyltransferase 1, mitochondrial (GPAM, Q9HCL2); Glycerol-3-phosphate dehydrogenase [NAD(+)], cytoplasmic (GPD1, P21695); 1-acyl-sn-glycerol-3-phosphate acyltransferase alpha (AGPAT1, Q99943); Diacylglycerol O-acyltransferase 1 (DGAT1, O75907); Phosphatidate phosphatase LPIN1 (LPIN1, Q14693)

## Metabolites
Clupanodonoyl-CoA; Coenzyme A; DG(14:1(9Z)/22:5(7Z,10Z,13Z,16Z,19Z)/0:0); Dihydroxyacetone phosphate; Docosadienoyl-CoA; Glycerol 3-phosphate; Hydrogen Ion; LPA(14:1(9Z)/0:0); Myristoleoyl-CoA; NAD; NADH; PA(14:1(9Z)/22:5(7Z,10Z,13Z,16Z,19Z)); Phosphate; TG(14:1(9Z)/22:5(7Z,10Z,13Z,16Z,19Z)/22:2(13Z,16Z)); Water

## References
PMID 18238778, PMID 21873652, PMID 16214399, PMID 8944226, PMID 24549054, PMID 7772607, PMID 14702039, PMID 17974005

Pathway: De Novo Triacylglycerol Biosynthesis TG(14:1(9Z)/22:5(7Z,10Z,13Z,16Z,19Z)/22:2(13Z,16Z)) (SMP0021151, PW022026)